De Novo Triacylglycerol Biosynthesis TG(22:0/15:0/i-22:0) (SMP0036100, PW037002)

Organism: Homo sapiens
Category: Metabolic

Steps:
1. NADH + Dihydroxyacetone phosphate + Hydrogen Ion => NAD + Glycerol 3-phosphate; catalyst: Glycerol-3-phosphate dehydrogenase [NAD(+)], cytoplasmic (GPD1)
2. Docosanoyl-CoA + Glycerol 3-phosphate => Coenzyme A + LPA(22:0/0:0); catalyst: Glycerol-3-phosphate acyltransferase 1, mitochondrial (GPAM)
3. Pentadecanoyl-CoA + LPA(22:0/0:0) => Coenzyme A + PA(22:0/15:0); catalyst: 1-acyl-sn-glycerol-3-phosphate acyltransferase alpha (AGPAT1)
4. Water + PA(22:0/15:0) => DG(22:0/15:0/0:0) + Phosphate; catalyst: Phosphatidate phosphatase LPIN1 (LPIN1)
5. DG(22:0/15:0/0:0) + Isodocosanoyl-CoA => Coenzyme A + TG(22:0/15:0/i-22:0); catalyst: Diacylglycerol O-acyltransferase 1 (DGAT1)

Linked pathways:
Glycolysis via Dihydroxyacetone phosphate

Proteins:
Glycerol-3-phosphate acyltransferase 1, mitochondrial (GPAM, Q9HCL2); Glycerol-3-phosphate dehydrogenase [NAD(+)], cytoplasmic (GPD1, P21695); 1-acyl-sn-glycerol-3-phosphate acyltransferase alpha (AGPAT1, Q99943); Diacylglycerol O-acyltransferase 1 (DGAT1, O75907); Phosphatidate phosphatase LPIN1 (LPIN1, Q14693)

Metabolites:
Coenzyme A; DG(22:0/15:0/0:0); Dihydroxyacetone phosphate; Docosanoyl-CoA; Glycerol 3-phosphate; Hydrogen Ion; Isodocosanoyl-CoA; LPA(22:0/0:0); NAD; NADH; PA(22:0/15:0); Pentadecanoyl-CoA; Phosphate; TG(22:0/15:0/i-22:0); Water

Summary:
A triglyceride (TG, triacylglycerol, TAG, or triacylglyceride) is an ester derived from glycerol and three fatty acids. Triglycerides are the main constituents of body fat in humans and other animals, as well as vegetable fat. They are also present in the blood to enable the bidirectional transference of adipose fat and blood glucose from the liver, and are a major component of human skin oils. (Wikipedia) De novo biosynthesis of triglycerides is also known as the phosphatidic acid pathway, and it is mainly associated with the liver and adipose tissue. All membrane-localized enzymes are coloured dark green in the image. First, dihydroxyacetone phosphate (or glycerone phosphate) from glycolysis is used by the cytosolic enzyme glycerol-3-phosphate dehydrogenase [NAD(+)] to synthesize sn-glycerol 3-phosphate. Second, the mitochondrial outer membrane enzyme glycerol-3-phosphate acyltransferase esterifies an acyl-group to the sn-1 position of sn-glycerol 3-phosphate to form 1-acyl-sn-glycerol 3-phosphate (lysophosphatidic acid or LPA). The next three steps are localized to the endoplasmic reticulum membrane. The enzyme 1-acyl-sn-glycerol-3-phosphate acyltransferase converts LPA into phosphatidic acid (1,2-diacyl-sn-glycerol 3-phosphate) by esterifying an acyl-group to the sn-2 position of the glycerol backbone. Next, magnesium-dependent phosphatidate phosphatase catalyzes the conversion of phosphatidic acid into diacylglycerol. Last, the enzyme diacylglycerol O-acyltransferase synthesizes triacylglycerol from diacylglycerol and a fatty acyl-CoA.

References:
PMID 18238778, PMID 21873652, PMID 16214399, PMID 8944226, PMID 24549054, PMID 7772607, PMID 14702039, PMID 17974005